One subsystem of Prevotella buccalis UMB0536 16933 8 22 1 (ModelSEED/AGORA2_models), a genome-scale metabolic model of Hoylesella buccalis: 13 reactions and 14 genes.
The model file names no subsystems; reactions are grouped by the subsystem or pathway that their identifiers have in BiGG, VMH, KEGG or MetaCyc, so a group may be only a fragment of its pathway.

1. 3-deoxy-D-arabino-heptulosonate 7-phosphate synthetase, EC 4.1.2.15
   D-Erythrose 4-phosphate + H2O + Phosphoenolpyruvate -> 2-Dehydro-3-deoxy-D-arabino-heptonate 7-phosphate + phosphate  (cytoplasm)
   Genes: unknown genes and CJ231_RS03895

2. 3-dehydroquinate synthase, EC 4.2.3.4
   2-Dehydro-3-deoxy-D-arabino-heptonate 7-phosphate -> 3-Dehydroquinate + phosphate  (cytoplasm)
   Genes: CJ231_RS07145

3. 3-dehydroquinate dehydratase, irreversible, EC 4.2.1.10
   3-Dehydroquinate -> 3-Dehydroshikimate + H2O  (cytoplasm)
   Genes: CJ231_RS00825

4. shikimate dehydrogenase, EC 1.1.1.25
   3-Dehydroshikimate + H+ + NADPH <-> NADP+ + Shikimate  (cytoplasm)
   Genes: CJ231_RS04865

5. shikimate kinase, EC 2.7.1.71
   ATP + Shikimate -> ADP + H+ + Shikimate 5-phosphate  (cytoplasm)
   Genes: CJ231_RS00345

6. 3-phosphoshikimate 1-carboxyvinyltransferase, EC 2.5.1.19
   Phosphoenolpyruvate + Shikimate 5-phosphate <-> 5-O-(1-Carboxyvinyl)-3-phosphoshikimate + phosphate  (cytoplasm)
   Genes: CJ231_RS12180

7. chorismate synthase, EC 4.2.3.5
   5-O-(1-Carboxyvinyl)-3-phosphoshikimate -> chorismate + phosphate  (cytoplasm)
   Genes: CJ231_RS03410

8. anthranilate synthase, EC 4.1.3.27
   chorismate + L-glutamine -> anthranilate + L-glutamate + H+ + Pyruvate  (cytoplasm)
   Genes: CJ231_RS08280 and unknown gene

9. Phenylalanine Transaminase, EC 2.6.1.1, 2.6.1.42, 2.6.1.5, 2.6.1.57, 2.6.1.58, 2.6.1.9
   2-Oxoglutarate + L-phenylalanine <-> L-glutamate + keto-phenylpyruvate  (cytoplasm)
   Genes: CJ231_RS03890 or (CJ231_RS02975 and unknown gene)

10. Tyrosine Transaminase, EC 2.6.1.1, 2.6.1.5, 2.6.1.57, 2.6.1.9
   2-Oxoglutarate + L-tyrosine <-> 3-(4-hydroxyphenyl)pyruvate + L-glutamate  (cytoplasm)
   Genes: CJ231_RS08420 or CJ231_RS05155 or CJ231_RS03890 or CJ231_RS12510 or CJ231_RS03890 or (unknown gene and CJ231_RS02975)

11. chorismate mutase, EC 5.4.99.5
   chorismate -> Prephenate  (cytoplasm)

12. prephenate dehydrogenase, EC 1.3.1.12
   NAD+ + Prephenate -> 3-(4-hydroxyphenyl)pyruvate + CO2 + NADH  (cytoplasm)
   Genes: CJ231_RS03900

13. PrephenateNADP+ oxidoreductase(decarboxylating), EC 1.3.1.13
   NADP+ + Prephenate -> 3-(4-hydroxyphenyl)pyruvate + CO2 + NADPH  (cytoplasm)
   Genes: CJ231_RS03900

Subsystem: Tyrosine, Tryptophan, and Phenylalanine Metabolism